Glycerophospholipid metabolism in an organism or community that the file does not name
Subsystem of Oleispira_sp_MAG_02_testmultiplegenomes (TheMEMOLab/SalmonMicrobialGenomeAtlas_SMGA), a genome-scale metabolic model of an organism or community that the file does not name. It holds 3 reactions and 2 genes.
The model file names no subsystems; reactions are grouped by the subsystem or pathway that their identifiers have in BiGG, VMH, KEGG or MetaCyc, so a group may be only a fragment of its pathway.

1. sn Glycerol 3 phosphate NAD plus 2 oxidoreductase (R_rxn00611), EC 1.1.1.8, 1.1.1.94
   Nicotinamide adenine dinucleotide + Glycerol 3-phosphate ⇌ H+ + Nicotinamide adenine dinucleotide - reduced + Dihydroxyacetone phosphate  (cytosol)
   Genes: Oleispira_sp._MAG_02__testmultiplegenomes.RAST.CDS.2118

2. sn Glycerol 3 phosphate NADP plus 2 oxidoreductase (R_rxn00612), EC 1.1.1.94
   Nicotinamide adenine dinucleotide phosphate + Glycerol 3-phosphate ⇌ H+ + Nicotinamide adenine dinucleotide phosphate - reduced + Dihydroxyacetone phosphate  (cytosol)
   Genes: Oleispira_sp._MAG_02__testmultiplegenomes.RAST.CDS.2118

3. sn Glycerol 3 phosphate acceptor 2 oxidoreductase (R_rxn00616), EC 1.1.5.3, 1.1.99.5
   H+ + Flavin adenine dinucleotide oxidized + Glycerol 3-phosphate ⇌ Flavin adenine dinucleotide reduced + Dihydroxyacetone phosphate  (cytosol)
   Genes: Oleispira_sp._MAG_02__testmultiplegenomes.RAST.CDS.243

Genes: Oleispira_sp._MAG_02__testmultiplegenomes.RAST.CDS.2118, Oleispira_sp._MAG_02__testmultiplegenomes.RAST.CDS.243